1261067.4 (emmamglass/Gardnerella_Pangenome): Butanoate metabolism
Organism: Gardnerella vaginalis JCP8151A
4 reactions and 3 genes.
The model file names no subsystems; reactions are grouped by the subsystem or pathway that their identifiers have in BiGG, VMH, KEGG or MetaCyc, so a group may be only a fragment of its pathway.
The model names genes by KEGG entries, such as gvh:HMPREF9231_0570. These are probably homologs, not this organism's own genes.

reaction | equation | compartment | EC | gene rule | PMID
4-Hydroxybutanoate:NAD+ oxidoreductase | NADH + 4-Oxobutanoate + H+ <-> NAD + 4-Hydroxybutanoate | cytosol | 1.1.1.61, 1.2.1.16 | gvh:HMPREF9231_0570 | -
rxn02527 | Butanal + NADH + H+ <-> n-Butanol + NAD | cytosol | 1.1.1.- | asx:CDL62_16360 | -
ENZRXN-201-RXN | NADPH + H+ + Butanal <-> NADP + n-Butanol | cytosol | 1.1.1.- | asx:CDL62_16360 | -
butanal dehydrogenase | NAD + CoA + Butanal <-> Butyryl-CoA + NADH + H+ | cytosol | 1.2.1.10, 1.2.1.57, 1.2.1.87 | gvh:HMPREF9231_0240 | -